Mevalonate Branch of Isoprenoid Biosynthesis in Thiobacillus denitrificans ATCC 25259
Subsystem of Thiobacillus denitrificans ATCC 25259 SEED model (ModelSEED/ProjectNotebooks), a genome-scale metabolic model of Thiobacillus denitrificans ATCC 25259. It holds 9 reactions and 7 genes.

- Pyruvate + H+ + Glyceraldehyde3-phosphate -> CO2 + 1-deoxy-D-xylulose5-phosphate in the cytosol. 1-Deoxy-D-xylulose-5-phosphate pyruvate-lyase (carboxylating) (EC 2.2.1.7), encoded by peg.348.
- NADP + 2-C-methyl-D-erythritol4-phosphate <-> NADPH + H+ + 1-deoxy-D-xylulose5-phosphate in the cytosol. 1-Deoxy-D-xylulose-5-phosphate isomeroreductase (EC 1.1.1.267), encoded by peg.55.
- NADPH + H+ + 1-Hydroxy-2-methyl-2-butenyl 4-diphosphate -> H2O + NADP + Isopentenyldiphosphate in the cytosol. isopentenyl-diphosphate:NAD(P)+ oxidoreductase (EC 1.17.1.2), encoded by peg.1957.
- 7 Isopentenyldiphosphate + trans,trans,cis-Geranylgeranyl diphosphate -> 7 PPi + Bactoprenyl diphosphate in the cytosol. di-trans,poly-cis-Decaprenyl-diphosphate:isopentenyl-diphosphate (EC 2.5.1.31), encoded by peg.53.
- Isopentenyldiphosphate + Farnesyldiphosphate -> PPi + trans,trans,cis-Geranylgeranyl diphosphate in the cytosol. Farnesyl diphosphate:Isopentenyl diphosphate farnesyl transferase (EC 2.5.1.-), encoded by peg.53.
- NADPH + H+ + 1-Hydroxy-2-methyl-2-butenyl 4-diphosphate -> H2O + NADP + DMAPP in the cytosol. dimethyallyl diphosphate:NADP+ oxidoreductase (EC 1.17.1.2), encoded by peg.1957.
- CTP + 2-C-methyl-D-erythritol4-phosphate <-> PPi + 4--cytidine5-diphospho-2-C-methyl-D-erythritol in the cytosol. CTP: 2-C-Methyl-D-erythritol 4-phosphate cytidylyltransferase (EC 2.7.7.60), encoded by peg.733.
- ATP + 4--cytidine5-diphospho-2-C-methyl-D-erythritol <-> ADP + 2-phospho-4--cytidine5-diphospho-2-C-methyl-D-erythritol in the cytosol. ATP: 4-(Cytidine 5'-diphospho)-2-C-methyl-D-erythritol (EC 2.7.1.148), encoded by peg.780.
- 2-phospho-4--cytidine5-diphospho-2-C-methyl-D-erythritol <-> CMP + 2-C-methyl-D-erythritol2-4-cyclodiphosphate in the cytosol. 2-Phospho-4-(cytidine 5'-diphospho)-2-C-methyl-D-erythritol (EC 4.6.1.12), encoded by peg.734.